Path2Models BMID000000142173: Carbon fixation pathways in prokaryotes
Organism: Riemerella anatipestifer RA-CH-2
22 reactions and 35 genes.
The model assigns no subsystems; reactions are grouped by the KEGG pathway of their KEGG reaction, so a group may be only a fragment of its pathway. Arrows are two-way because the pipeline did not curate directions.

1. Succinate:CoA ligase (ADP-forming) (MNXR4958_i), EC 6.2.1.4, 6.2.1.5
   ADP + phosphate + succinyl-CoA(5-) <=> CoA + succinate(2-) + ATP  (intracellular)
   Genes: G148_1009 or G148_2018

2. Succinate:(acceptor) oxidoreductase (MNXR55430_i), EC 1.3.5.1, 1.3.99.1
   H(+) + succinate(2-) + FAD <=> H(+) + FADH2 + fumarate(2-)  (intracellular)
   Genes: G148_0838 or G148_0839 or G148_0840

3. (S)-malate hydro-lyase (fumarate-forming) (MNXR2338_i), EC 4.2.1.2
   H2O + fumarate(2-) <=> (S)-malate  (intracellular)
   Genes: G148_0228

4. (S)-malate:NAD+ oxidoreductase (MNXR3464_i), EC 1.1.1.299, 1.1.1.37, 1.1.1.38
   H(+) + NADH(2-) + oxaloacetate <=> NAD(+) + (S)-malate  (intracellular)
   Genes: G148_0992

5. succinyl-CoA:malate CoA-transferase (MNXR14596_i), EC 2.8.3.-
   succinyl-CoA(5-) + (S)-malate <=> (S)-malyl-CoA + succinate(2-)  (intracellular)
   Genes: G148_1009 or G148_2018

6. (S)-3-Hydroxybutanoyl-CoA:NAD+ oxidoreductase (MNXR2899_i), EC 1.1.1.157, 1.1.1.211, 1.1.1.35
   H(+) + NADH(2-) + acetoacetyl-CoA(4-) <=> (S)-3-hydroxybutanoyl-CoA(4-) + NAD(+)  (intracellular)
   Genes: G148_1568 or G148_1381

7. (S)-3-Hydroxybutanoyl-CoA hydro-lyase (MNXR1863_i), EC 4.2.1.-, 4.2.1.116, 4.2.1.17, 4.2.1.55
   H2O + crotonoyl-CoA(4-) <=> (S)-3-hydroxybutanoyl-CoA(4-)  (intracellular)
   Genes: G148_0130

8. 5-methyltetrahydrofolate:NAD+ oxidoreductase (MNXR3644_i), EC 1.5.1.20
   H(+) + NADH(2-) + (6R)-5,10-methylenetetrahydrofolate <=> 5-methyltetrahydrofolate(2-) + NAD(+)  (intracellular)
   Genes: G148_1800

9. isocitrate hydro-lyase (cis-aconitate-forming) (MNXR30609_i), EC 4.2.1.3
   H2O + cis-aconitate(3-) <=> isocitrate(3-)  (intracellular)
   Genes: G148_1786

10. Isocitrate:NADP+ oxidoreductase (decarboxylating) (MNXR31729_i), EC 1.1.1.42
   CO(2) + 2-oxoglutarate + NADPH <=> NADP(+) + isocitrate(3-)  (intracellular)
   Genes: G148_1428

11. 5,10-methylenetetrahydrofolate:NADP+ oxidoreductase (MNXR3642_i), EC 1.5.1.5
   (6R)-5,10-methylenetetrahydrofolate + NADP(+) <=> (6R)-5,10-methenyltetrahydrofolate + NADPH  (intracellular)
   Genes: G148_0858

12. 5,10-Methenyltetrahydrofolate 5-hydrolase (decyclizing) (MNXR3641_i), EC 3.5.4.9, 6.3.4.3
   H2O + (6R)-5,10-methenyltetrahydrofolate <=> H(+) + 10-formyltetrahydrofolate(2-)  (intracellular)
   Genes: G148_0858

13. Formate:tetrahydrofolate ligase (ADP-forming) (MNXR2319_i), EC 3.5.4.9, 6.3.4.3
   ATP + formate + (6S)-5,6,7,8-tetrahydrofolate <=> 10-formyltetrahydrofolate(2-) + ADP + phosphate  (intracellular)
   Genes: G148_1411 or G148_1346 or G148_1436

14. citrate hydro-lyase (cis-aconitate-forming) (MNXR443_i), EC 4.2.1.3, 4.2.1.4
   H2O + cis-aconitate(3-) <=> citrate  (intracellular)
   Genes: G148_1786

15. acetyl-CoA:oxaloacetate C-acetyltransferase [(pro-S)-carboxymethyl-forming, ADP-phosphorylating] (MNXR389_i), EC 2.3.3.8, 4.1.3.6
   CoA + citrate + ATP <=> acetyl-CoA(4-) + oxaloacetate + ADP + phosphate  (intracellular)
   Genes: G148_0743

16. Acetate:CoA ligase (AMP-forming) (MNXR453_i), EC 6.2.1.1
   diphosphate(3-) + AMP + acetyl-CoA(4-) <=> CoA + acetate + ATP  (intracellular)
   Genes: G148_1318

17. Acetyl-CoA:acetyl-CoA C-acetyltransferase (MNXR341_i), EC 2.3.1.16, 2.3.1.9
   CoA + acetoacetyl-CoA(4-) <=> 2 acetyl-CoA(4-)  (intracellular)
   Genes: G148_0925

18. Acetyl-CoA:carbon-dioxide ligase (ADP-forming) (MNXR358_i), EC 6.4.1.2
   H(+) + malonyl-CoA(5-) + ADP + phosphate <=> acetyl-CoA(4-) + ATP + bicarbonate  (intracellular)
   Genes: G148_0614 or G148_0615 or G148_0693 or G148_0777

19. pyruvate:ferredoxin 2-oxidoreductase (CoA-acetylating) (MNXR56605_i), EC 1.2.7.-, 1.2.7.1
   H(+) + CO(2) + reduced ferredoxin + acetyl-CoA(4-) <=> CoA + oxidized ferredoxin + pyruvate  (intracellular)
   Genes: G148_0953 or G148_1029 or G148_1144 or G148_1844 or G148_1845

20. 2-oxoglutarate:ferredoxin oxidoreductase (decarboxylating) (MNXR3972_i), EC 1.2.7.3
   2 H(+) + CO(2) + 2 reduced ferredoxin + succinyl-CoA(5-) <=> CoA + 2 oxidized ferredoxin + 2-oxoglutarate  (intracellular)
   Genes: G148_0953 or G148_1144 or G148_1208 or G148_1209 or G148_1293

21. ATP:pyruvate,water phosphotransferase (MNXR4414_i), EC 2.7.9.2
   H2O + pyruvate + ATP <=> 2 H(+) + AMP + phosphoenolpyruvate + phosphate  (intracellular)
   Genes: G148_0639

22. phosphate:oxaloacetate carboxy-lyase (adding phosphate;phosphoenolpyruvate-forming) (MNXR4381_i), EC 4.1.1.31
   H(+) + oxaloacetate + phosphate <=> CO(2) + H2O + phosphoenolpyruvate  (intracellular)
   Genes: G148_1297 or G148_0505

Genes: G148_1318, G148_1009, G148_2018, G148_0228, G148_1786, G148_0992, G148_1568, G148_1381, G148_0925, G148_1428, G148_1297, G148_0505, G148_0614, G148_0615, G148_0693, G148_0777, G148_0838, G148_0839, G148_0840, G148_1800, G148_0858, G148_1411, G148_1346, G148_1436, G148_0953, G148_1029, G148_1144, G148_1844, G148_1845, G148_0743, G148_0639, G148_1208, G148_1209, G148_1293, G148_0130